Path2Models BMID000000142765: Lysine degradation
Organism: Corynebacterium halotolerans YIM 70093 = DSM 44683
5 reactions and 5 genes.
The model assigns no subsystems; reactions are grouped by the KEGG pathway of their KEGG reaction, so a group may be only a fragment of its pathway. Arrows are two-way because the pipeline did not curate directions.

- H2O + crotonoyl-CoA(4-) <-> (S)-3-hydroxybutanoyl-CoA(4-) in the intracellular. (S)-3-Hydroxybutanoyl-CoA hydro-lyase (EC 4.2.1.-, 4.2.1.116, 4.2.1.17, 4.2.1.55), encoded by A605_07735.
- H(+) + NADH(2-) + acetoacetyl-CoA(4-) <-> (S)-3-hydroxybutanoyl-CoA(4-) + NAD(+) in the intracellular. (S)-3-Hydroxybutanoyl-CoA:NAD+ oxidoreductase (EC 1.1.1.157, 1.1.1.211, 1.1.1.35), encoded by A605_13675.
- CoA + acetoacetyl-CoA(4-) <-> 2 acetyl-CoA(4-) in the intracellular. Acetyl-CoA:acetyl-CoA C-acetyltransferase (EC 2.3.1.16, 2.3.1.9), encoded by A605_11050.
- H2O + N(6)-hydroxy-L-lysine zwitterion + NADP(+) <-> dioxygen + NADPH + L-lysinium(1+) in the intracellular. L-lysine,NADPH:oxygen oxidoreductase (6-hydroxylating) (EC 1.14.13.59), encoded by A605_02520.
- dihydrolipoylprotein + glutaryl-CoA(5-) <-> CoA + [Dihydrolipoyllysine-residue succinyltransferase] S-glutaryldihydrolipoyllysine in the intracellular. Glutaryl-CoA:dihydrolipoamide S-succinyltransferase (EC 2.3.1.61), encoded by A605_09670.

Genes: A605_07735, A605_11050, A605_02520, A605_09670, A605_13675